One subsystem of AGORA2 Enterococcus faecalis B16457, a genome-scale metabolic model of Enterococcus faecalis B16457, version 2.01: 11 reactions and 12 genes.

1. 3-deoxy-D-arabino-heptulosonate 7-phosphate synthetase, EC 4.1.2.15
   D-Erythrose 4-phosphate + Water + Phosphoenolpyruvate => 2-Dehydro-3-deoxy-D-arabino-heptonate 7-phosphate + hydrogenphosphate  (cytosol)
   Genes: Q95_RS11310 and unknown genes

2. 3-dehydroquinate synthase, EC 4.2.3.4
   2-Dehydro-3-deoxy-D-arabino-heptonate 7-phosphate => 3-Dehydroquinate + hydrogenphosphate  (cytosol)
   Genes: Q95_RS11305

3. 3-dehydroquinate dehydratase, irreversible, EC 4.2.1.10
   3-Dehydroquinate => 3-Dehydroshikimate + Water  (cytosol)
   Genes: Q95_RS10505

4. shikimate dehydrogenase, EC 1.1.1.25
   3-Dehydroshikimate + proton + Nicotinamide adenine dinucleotide phosphate - reduced <=> Nicotinamide adenine dinucleotide phosphate + Shikimate  (cytosol)
   Genes: Q95_RS11315

5. shikimate kinase, EC 2.7.1.71
   ATP + Shikimate => ADP + proton + Shikimate 5-phosphate  (cytosol)
   Genes: 1151187.3.1533_1.peg

6. 3-phosphoshikimate 1-carboxyvinyltransferase, EC 2.5.1.19
   Phosphoenolpyruvate + Shikimate 5-phosphate <=> 5-O-(1-Carboxyvinyl)-3-phosphoshikimate + hydrogenphosphate  (cytosol)
   Genes: 1151187.3.1534.peg

7. chorismate synthase, EC 4.2.3.5
   5-O-(1-Carboxyvinyl)-3-phosphoshikimate => chorismate + hydrogenphosphate  (cytosol)
   Genes: 1151187.3.1536_9.peg

8. chorismate mutase, EC 5.4.99.5
   chorismate => Prephenate  (cytosol)
   Genes: 1151187.3.2893_10.peg

9. L-arogenate:2-oxoglutarate aminotransferase, EC 2.6.1.57
   L-Arogenate + Oxaloacetate <=> L-aspartate + Prephenate  (cytosol)
   Genes: 1151187.3.2128_21.peg or 1151187.3.2784_21.peg or 1151187.3.893_21.peg

10. prephenate dehydratase, EC 4.2.1.51
   proton + Prephenate => Carbon dioxide + Water + keto-phenylpyruvate  (cytosol)
   Genes: 1151187.3.1532_13.peg

11. Phenylalanine Transaminase, EC 2.6.1.1, 2.6.1.42, 2.6.1.5, 2.6.1.57, 2.6.1.58, 2.6.1.9
   2-Oxoglutarate + L-phenylalanine <=> L-glutamate + keto-phenylpyruvate  (cytosol)
   Genes: 1151187.3.2128_21.peg or 1151187.3.2784_21.peg or 1151187.3.893_21.peg

Subsystem: Phenylalanine metabolism